blankName (QuantitativeBiology/ai-hackathon-humangem): Nicotinate and nicotinamide metabolism
Organism: Homo sapiens
36 reactions and 46 genes.

reaction | equation | compartment | EC | gene rule | PMID
MAR00712: Isocitrate:NADP+ oxidoreductase (decarboxylating) | isocitrate + NADP+ ⇌ AKG + CO2 + NADPH | peroxisome | 1.1.1.42 | IDH1 | 15173171, 10521434
MAR03992: NADH:ferricytochrome-b5 oxidoreductase | 2 ferricytochrome B5 + NADH ⇌ 2 ferrocytochrome B5 + H+ + NAD+ | cytosol | 1.6.2.2 | CYB5R4 or CYB5R3 or CYB5R1 or CYB5R2 or CYB5R5 | 2500149, 6841358, 7294831, 8143727
MAR04228: 3-Hydroxyanthranilate:oxygen 3,4-oxidoreductase (decyclizing) | 3-hydroxyanthranilate + O2 → 2-amino-3-carboxymuconate semialdehyde + H+ | cytosol | 1.13.11.6 | HAAO | 12007609
MAR04251: Nicotinate-nucleotide:pyrophosphate phosphoribosyltransferase (carboxylating) | 2 H+ + PRPP + quinolinate → CO2 + nicotinate ribonucleotide + PPi | cytosol | 2.4.2.19 | QPRT | 17868694
MAR04252: nicotinate D-ribonucleotide phosphohydrolase | H2O + nicotinate ribonucleotide → nicotinate D-ribonucleoside + Pi | cytosol | 3.1.3.5 | ACP3 or NT5C2 or NT5C1A or NT5C3A or NT5C or NT5E or NT5C3B or RBAK or NT5C1B or NT5M | 11690631, 17405878, 6284244, 7999131
MAR04253: ATP:beta-D-ribosylnicotinate 5-phosphotransferase | ATP + nicotinate D-ribonucleoside → ADP + H+ + nicotinate ribonucleotide | cytosol | - | NMRK2 or NMRK1 | -
MAR04257: ATP:nicotinamide-nucleotide adenylyltransferase | ATP + H+ + nicotinate ribonucleotide → deamido-NAD + PPi | cytosol | 2.7.7.1, 2.7.7.18 | NMNAT2 or NMNAT3 or NMNAT1 | -
MAR04255: Deamino-NAD+ nucleotidohydrolase | deamido-NAD + H2O → AMP + 2 H+ + nicotinate ribonucleotide | cytosol | 3.6.1.22, 3.6.1.9 | NUDT12 or ENPP3 or ENPP1 | 11579996, 11946484
MAR04260: Deamido-NAD+:L-glutamine amido-ligase (AMP-forming) | ATP + deamido-NAD + glutamine + H2O → AMP + glutamate + H+ + NAD+ + PPi | cytosol | 6.3.5.1 | NADSYN1 | 11947665, 12547821, 2107886
MAR04261: deamido-NAD+:ammonia ligase (AMP-forming) | ATP + deamido-NAD + NH3 → AMP + NAD+ + PPi | cytosol | 6.3.5.1 | NADSYN1 | -
MAR04662: Nicotinate D-ribonucleoside:orthophosphate ribosyltransferase | nicotinate D-ribonucleoside + Pi → H+ + nicotinate + ribose-1-phosphate | cytosol | 2.4.2.1 | PNP | 2301, 37803
MAR04254: 5-phospho-alpha-D-ribose 1-diphosphate:nicotinate ligase (ADP, diphosphate-forming) | H+ + nicotinate + PRPP → nicotinate ribonucleotide + PPi | cytosol | 2.4.2.11 | NAPRT | 17604275
MAR08791 | H+ + nicotinamide + ribose-1-phosphate ⇌ nicotinamide ribonucleoside + Pi | cytosol | 2.4.2.1 | PNP | -
MAR04265 | ATP + nicotinamide ribonucleoside → ADP + H+ + nicotinamide D-ribonucleotide | cytosol | 2.7.1.22 | NMRK2 or NMRK1 | -
MAR04259: nicotinamide-D-ribonucleotide amidohydrolase | H2O + nicotinamide D-ribonucleotide → H+ + NH3 + nicotinate ribonucleotide | cytosol | 3.5.1.42 | - | 7021549
MAR04264 | H2O + nicotinamide D-ribonucleotide → nicotinamide ribonucleoside + Pi | cytosol | 3.1.3.5 | ACP3 or NT5C2 or NT5C1A or NT5C3A or NT5C or NT5E or NT5C3B or NT5C1B or NT5M | -
MAR01542: Nicotinamide-Nucleotide Adenylyltransferase | ATP + H+ + nicotinamide D-ribonucleotide → NAD+ + PPi | cytosol | 2.7.4.6 | NMNAT2 or NMNAT3 | -
MAR04263 | H2O + NAD+ → AMP + 2 H+ + nicotinamide D-ribonucleotide | cytosol | 3.6.1.22 | NUDT12 | -
MAR04267 | ATP + H+ + nicotinamide D-ribonucleotide → NAD+ + PPi | mitochondria | 2.7.7.1 | NMNAT2 or NMNAT3 or NMNAT1 | -
MAR04268: ATP:NAD+ 2'-phosphotransferase | ATP + NAD+ → ADP + H+ + NADP+ | mitochondria | 2.7.1.23 | NADK2 | 11594753
MAR04269: ATP:NAD+ 2'-phosphotransferase | ATP + NAD+ → ADP + H+ + NADP+ | cytosol | 2.7.1.23 | NADK | 11594753
MAR04270: NADP+ 2'-phosphohydrolase | H2O + NADP+ → NAD+ + Pi | cytosol | 3.1.3.2 | ACP3 or ACP5 or ACP4 or PXYLP1 or ACP6 or ACP7 | -
MAR04276: ATP:nicotinamide-nucleotide adenylyltransferase | ATP + H+ + nicotinate ribonucleotide → deamido-NAD + PPi | nucleus | 2.7.7.1 | NMNAT1 | -
MAR04278: deamido-NAD+:ammonia ligase (AMP-forming) | ATP + deamido-NAD + NH3 → AMP + NAD+ + PPi | nucleus | 6.3.5.1 | NADSYN1 | -
MAR07142: NAD+ glycohydrolase | H2O + NAD+ → ADP-ribose + H+ + nicotinamide | extracellular | 3.2.2.5 | CD38 or BST1 | -
MAR07143: NAD+ glycohydrolase | H2O + NAD+ → ADP-ribose + H+ + nicotinamide | cytosol | 3.2.2.5 | CD38 or BST1 | -
MAR04262: nicotinamide-D-ribonucleotide:diphosphate phospho-alpha-D-ribosyltransferase | H+ + nicotinamide + PRPP → nicotinamide D-ribonucleotide + PPi | cytosol | 2.4.2.12 | NAMPT | 12555668, 1443581, 14612543, 4344987, 6176238
MAR07676: S-Adenosyl-L-methionine:nicotinamide N-methyltransferase | nicotinamide + SAM → 1-methylnicotinamide + SAH | cytosol | 2.1.1.1 | NNMT | -
MAR07677: Aldehyde:oxygen oxidoreductase | 1-methylnicotinamide + H2O + O2 → H+ + H2O2 + N1-methyl-4-pyridone-5-carboxamide | cytosol | 1.2.3.1 | AOX1 | -
MAR07678: Aldehyde:oxygen oxidoreductase | 1-methylnicotinamide + H2O + O2 → H+ + H2O2 + N1-methyl-2-pyridone-5-carboxamide | cytosol | 1.2.3.1 | AOX1 | -
MAR07623: NAD+:protein-L-arginine ADP-D-ribosyltransferase | [protein]-L-arginine + NAD+ → [protein]-omega-N-(ADP-D-ribosyl)-L-arginine + H+ + nicotinamide | cytosol | 2.4.2.31 | SIRT6 or ART4 or ART1 or ART3 or ART5 | -
MAR07625: NAD+:protein-L-arginine ADP-D-ribosyltransferase | [protein]-L-arginine + H2O + NAD+ → [protein] + H+ + N(omega)-(ADP-D-ribosyl)-L-arginine + nicotinamide | cytosol | 2.4.2.31 | SIRT6 or ART4 or ART1 or ART3 or ART5 | -
MAR07627: NADP+:nicotinate ADP-ribosyltransferase | H2O + NADP+ → ADP-ribose-2-phosphate + H+ + nicotinamide | cytosol | 3.2.2.5 | CD38 or BST1 | -
MAR08788: NADP+:nicotinate ADP-ribosyltransferase | H2O + NADP+ → ADP-ribose-2-phosphate + H+ + nicotinamide | extracellular | 3.2.2.5 | CD38 or BST1 | -
MAR08790 | ATP + H+ + nicotinamide D-ribonucleotide → NAD+ + PPi | nucleus | 2.7.7.1 | NMNAT1 | -
MAR01554: Nicotinate-Nucleotide Adenylyltransferase, Mitochondrial | ATP + H+ + nicotinate ribonucleotide → PPi + deamido-NAD | mitochondria | 2.7.7.18 | NMNAT3 | 12574164

Genes: IDH1, CYB5R4, CYB5R3, CYB5R1, CYB5R2, CYB5R5, HAAO, QPRT, ACP3, NT5C2, NT5C1A, NT5C3A, NT5C, NT5E, NT5C3B, RBAK, NT5C1B, NT5M, NMRK2, NMRK1, NAPRT, NUDT12, ENPP3, ENPP1, NMNAT2, NMNAT3, NMNAT1, NADSYN1, NAMPT, NADK2, NADK, ACP5, ACP4, PXYLP1, ACP6, ACP7, PNP, CD38, BST1, SIRT6, ART4, ART1, ART3, ART5, NNMT, AOX1